Pyrimidine metabolism in Faecalitalea cylindroides T2 87
Subsystem of EMBL GEMs Faecalitalea cylindroides T2 87, a genome-scale metabolic model of Faecalitalea cylindroides T2 87. It holds 4 reactions and 2 genes.
The model file names no subsystems; reactions are grouped by the subsystem or pathway that their identifiers have in BiGG, VMH, KEGG or MetaCyc, so a group may be only a fragment of its pathway.

1. DCMP deaminase (DCMPDA), EC 3.5.4.12
   DCMP + H+ + H2O ⇌ DUMP + Ammonium  (cytosol)
   Genes: WP_015535813.1

2. Thymidylate synthase (FAD dependent) (TMDS3), EC 2.1.1.148
   DUMP + H+ + 5,10-Methylenetetrahydrofolate + NADPH → DTMP + NADP+ + 5,6,7,8-Tetrahydrofolate  (cytosol)

3. ITP:cytidine 5'-phosphotransferase (ITCY), EC 2.7.1.48
   Cytidine + ITP → CMP + H+ + IDP  (cytosol)
   Genes: WP_015535365.1

4. Uridine kinase (ITP:Uridine) (URIK3), EC 2.7.1.48
   ITP + Uridine → H+ + IDP + UMP  (cytosol)
   Genes: WP_015535365.1